One subsystem of ModelinRefCondition_dudp (SystemsBioinformatics/cbmpy), a genome-scale metabolic model of an organism or community that the file does not name: 23 reactions.
The model file names no subsystems; reactions are grouped by the subsystem or pathway that their identifiers have in BiGG, VMH, KEGG or MetaCyc, so a group may be only a fragment of its pathway.

1. Phosphatidate phosphatase (n-C18_3)
   H2O + 1,2-dioctadec-6-9-12-trienoyl-sn-glycerol 3-phosphate => Phosphate + 1,2-Diacyl-sn-glycerol (dioctadec-6-9-12-trienoyl, n-C18_3)  (cytosol)

2. UDPgalactose_1,2-diacylglycerol 3-beta-D-galactosyltransferase (n-C18_3)
   UDPgalactose + 1,2-Diacyl-sn-glycerol (dioctadec-6-9-12-trienoyl, n-C18_3) => H+ + UDP + 1,2-Diacyl-3-beta-D-galactosyl-sn-glycerol (n-C18_3)  (cytosol)

3. digalactosyldiacylglycerol synthase (n-C18_3)
   UDPgalactose + 1,2-Diacyl-3-beta-D-galactosyl-sn-glycerol (n-C18_3) => UDP + Digalactosyl-diacylglycerol(n-C18_3)  (cytosol)

4. Phosphatidate phosphatase (n-C18_1)
   H2O + 1,2-dioctadec-9-enoyl-sn-glycerol 3-phosphate => Phosphate + 1,2-Diacyl-sn-glycerol (dioctadec-9-enoyl, n-C18_1)  (cytosol)

5. UDPgalactose_1,2-diacylglycerol 3-beta-D-galactosyltransferase (n-C18_1)
   UDPgalactose + 1,2-Diacyl-sn-glycerol (dioctadec-9-enoyl, n-C18_1) => H+ + UDP + 1,2-Diacyl-3-beta-D-galactosyl-sn-glycerol (n-C18_1)  (cytosol)

6. digalactosyldiacylglycerol synthase (n-C18_1)
   UDPgalactose + 1,2-Diacyl-3-beta-D-galactosyl-sn-glycerol (n-C18_1) => UDP + Digalactosyl-diacylglycerol(n-C18_1)  (cytosol)

7. Phosphatidate phosphatase (n-C18_4)
   H2O + 1,2-dioctadec-6-9-12-15-tetraenoyl-sn-glycerol 3-phosphate => Phosphate + 1,2-Diacyl-sn-glycerol (dioctadec-6-9-12-15-tetraenoyl, n-C18_4)  (cytosol)

8. UDPgalactose_1,2-diacylglycerol 3-beta-D-galactosyltransferase (n-C18_4)
   UDPgalactose + 1,2-Diacyl-sn-glycerol (dioctadec-6-9-12-15-tetraenoyl, n-C18_4) => H+ + UDP + 1,2-Diacyl-3-beta-D-galactosyl-sn-glycerol (n-C18_4)  (cytosol)

9. digalactosyldiacylglycerol synthase (n-C18_4)
   UDPgalactose + 1,2-Diacyl-3-beta-D-galactosyl-sn-glycerol (n-C18_4) => UDP + Digalactosyl-diacylglycerol(n-C18_4)  (cytosol)

10. Phosphatidate phosphatase (n-C18_2)
   H2O + 1,2-dioctadec-9-12-dienoyl-sn-glycerol 3-phosphate => Phosphate + 1,2-Diacyl-sn-glycerol (dioctadec-9-12-dienoyl, n-C18_2)  (cytosol)

11. UDPgalactose_1,2-diacylglycerol 3-beta-D-galactosyltransferase (n-C18_2)
   UDPgalactose + 1,2-Diacyl-sn-glycerol (dioctadec-9-12-dienoyl, n-C18_2) => H+ + UDP + 1,2-Diacyl-3-beta-D-galactosyl-sn-glycerol (n-C18_2)  (cytosol)

12. digalactosyldiacylglycerol synthase (n-C18_2)
   UDPgalactose + 1,2-Diacyl-3-beta-D-galactosyl-sn-glycerol (n-C18_2) => UDP + Digalactosyl-diacylglycerol(n-C18_2)  (cytosol)

13. UDPgalactose_1,2-diacylglycerol 3-beta-D-galactosyltransferase (n-C16_0)
   UDPgalactose + 1,2-Diacyl-sn-glycerol (dihexadecanoyl, n-C16_0) => H+ + 1,2-Diacyl-3-beta-D-galactosyl-sn-glycerol (n-C16) + UDP  (cytosol)

14. digalactosyldiacylglycerol synthase (n-C16_0)
   UDPgalactose + 1,2-Diacyl-3-beta-D-galactosyl-sn-glycerol (n-C16) => Digalactosyl-diacylglycerol(n-C16) + UDP  (cytosol)

15. UDPgalactose_1,2-diacylglycerol 3-beta-D-galactosyltransferase (n-C16_1)
   UDPgalactose + 1,2-Diacyl-sn-glycerol (dihexadec-9-enoyl, n-C16_1) => H+ + UDP + 1,2-Diacyl-3-beta-D-galactosyl-sn-glycerol (n-C16_1)  (cytosol)

16. digalactosyldiacylglycerol synthase (n-C16_1)
   UDPgalactose + 1,2-Diacyl-3-beta-D-galactosyl-sn-glycerol (n-C16_1) => UDP + Digalactosyl-diacylglycerol(n-C16_1)  (cytosol)

17. UDPgalactose_1,2-diacylglycerol 3-beta-D-galactosyltransferase (n-C18_1)
   UDPgalactose + 1,2-Diacyl-sn-glycerol (dioctadec-11-enoyl, n-C18_1) => H+ + UDP + 1,2-Diacyl-3-beta-D-galactosyl-sn-glycerol (n-C18_1)  (cytosol)

18. digalactosyldiacylglycerol synthase (n-C18_1)
   UDPgalactose + 1,2-Diacyl-3-beta-D-galactosyl-sn-glycerol (n-C18_1) => UDP + Digalactosyl-diacylglycerol(n-C18_1)  (cytosol)

19. UDPgalactose_1,2-diacylglycerol 3-beta-D-galactosyltransferase (n-C18_0)
   UDPgalactose + 1,2-Diacyl-sn-glycerol (dioctadecanoyl, n-C18_0) => H+ + UDP + 1,2-Diacyl-3-beta-D-galactosyl-sn-glycerol (n-C18_0)  (cytosol)

20. digalactosyldiacylglycerol synthase (n-C18_0)
   UDPgalactose + 1,2-Diacyl-3-beta-D-galactosyl-sn-glycerol (n-C18_0) => UDP + Digalactosyl-diacylglycerol(n-C18_0)  (cytosol)

21. Phosphatidate phosphatase (n-C18_3)
   H2O + 1,2-dioctadec-9-12-15-trienoyl-sn-glycerol 3-phosphate => Phosphate + 1,2-Diacyl-sn-glycerol (dioctadec-9-12-15-trienoyl, n-C18_3)  (cytosol)

22. UDPgalactose_1,2-diacylglycerol 3-beta-D-galactosyltransferase (n-C18_3)
   UDPgalactose + 1,2-Diacyl-sn-glycerol (dioctadec-9-12-15-trienoyl, n-C18_3) => H+ + UDP + 1,2-Diacyl-3-beta-D-galactosyl-sn-glycerol (n-C18_3)  (cytosol)

23. digalactosyldiacylglycerol synthase (n-C18_3)
   UDPgalactose + 1,2-Diacyl-3-beta-D-galactosyl-sn-glycerol (n-C18_3) => UDP + Digalactosyl-diacylglycerol(n-C18_3)  (cytosol)

Subsystem: Galactolipids metabolism